Path2Models BMID000000141100: Polycyclic aromatic hydrocarbon degradation
Organism: Dickeya dadantii (strain Ech703)
1 reaction and 1 gene.
The model assigns no subsystems; reactions are grouped by the KEGG pathway of their KEGG reaction, so a group may be only a fragment of its pathway. Arrows are two-way because the pipeline did not curate directions.

1. R07687, EC 1.14.-.-
   2 H(+) + dioxygen + acene + 2 e(-) <=> Anthracene-9,10-dihydrodiol  (intracellular)
   Genes: Dd703_1892